AGORA 1.03 Dysgonomonas gadei ATCC BAA-286: Glyoxylate and dicarboxylate metabolism
Organism: Dysgonomonas gadei ATCC BAA-286
5 reactions and 3 genes.

1. Glycolaldehyde dehydrogenase
   glycolaldehyde + H2O + NAD+ <=> glycolate + 2 H+ + NADH  (cytosol)
   Genes: g.3127.peg.2503

2. Glycerate Kinase, EC 2.7.1.165, 2.7.1.31
   ATP + D-glycerate => D-Glycerate 2-phosphate + ADP + H+  (cytosol)
   Genes: g.3127.peg.1961

3. Glycolate dehydrogenase (NAD), EC 1.1.1.26, 1.1.1.29, 1.1.1.79
   glyoxylate + H+ + NADH => glycolate + NAD+  (cytosol)
   Genes: (g.3127.peg.3597 and g.3127.peg.3597) or g.3127.peg.3597

4. Glycolate Dehydrogenase (NADP), EC 1.1.1.79
   glyoxylate + H+ + NADPH => glycolate + NADP+  (cytosol)
   Genes: g.3127.peg.3597 and g.3127.peg.3597

5. lacaldehyde reductase (S-propane-1,2-diol forming), EC 1.1.1.77
   H+ + (S)-lactaldehyde + NADH <=> (S)-propane-1,2-diol + NAD+  (cytosol)

Genes: g.3127.peg.2503, g.3127.peg.1961, g.3127.peg.3597